Citrate cycle (TCA cycle) in an organism or community that the file does not name
Subsystem of AB141P03 (joshamilton/Hamilton_acI_2017), a genome-scale metabolic model of an organism or community that the file does not name. It holds 8 reactions and 8 genes.
The model file names no subsystems; reactions are grouped by the subsystem or pathway that their identifiers have in BiGG, VMH, KEGG or MetaCyc, so a group may be only a fragment of its pathway.

1. Isocitrate:NADP+ oxidoreductase (decarboxylating) (rxn01387_c), EC 1.1.1.42
   Isocitrate <=> Oxalosuccinate  (cytosol)
   Genes: AB141P03_CDS_1109

2. Oxalosuccinate:NADP+ oxidoreductase (decarboxylating) (rxn00199_c), EC 1.1.1.42, 4.1.1.-
   Oxalosuccinate => 2-Oxoglutarate  (cytosol)
   Genes: AB141P03_CDS_1109

3. (S)-malate:NAD+ oxidoreductase (rxn00248_c), EC 1.1.1.299, 1.1.1.37
   L-Malate <=> Oxaloacetate  (cytosol)
   Genes: AB141P03_CDS_1108

4. Citrate oxaloacetate-lyase ((pro-3S)-CH2COO- -> acetyl-CoA) (rxn00256_c), EC 2.3.3.1, 2.3.3.16, 2.3.3.3
   Oxaloacetate => Citrate  (cytosol)
   Genes: AB141P03_CDS_700 or AB141P03_CDS_1317

5. citrate hydro-lyase (rxn00974_c), EC 4.2.1.3, 4.2.1.4
   Citrate <=> cis-Aconitate  (cytosol)
   Genes: unknown gene and AB141P03_CDS_1158

6. isocitrate hydro-lyase (rxn01388_c), EC 4.2.1.3
   Isocitrate <=> cis-Aconitate  (cytosol)
   Genes: unknown gene and AB141P03_CDS_1158

7. (S)-Malate hydro-lyase (rxn00799_c), EC 4.2.1.2
   L-Malate <=> Fumarate  (cytosol)
   Genes: AB141P03_CDS_750

8. Succinate:CoA ligase (ADP-forming) (rxn00285_c), EC 6.2.1.5
   Succinate <=> Succinyl-CoA  (cytosol)
   Genes: AB141P03_CDS_1103 and AB141P03_CDS_1104